# Porphyrin metabolism - Chitinophaga sp. 180180018-2
KEGG pathway chii00860
Organism: Chitinophaga sp. 180180018-2 (Prokaryotes > Bacteria > Bacteroidota > Chitinophaga)
The steps and any description are KEGG's general ones. This genome's genes are matched to them by orthology.
Only part of this genome's gene assignments is listed here.
Class: Metabolism > Metabolism of cofactors and vitamins

Reactions
  5-Aminolevulinate => Porphobilinogen. 2 5-Aminolevulinate <=> Porphobilinogen + 2 H2O (R00036, EC 4.2.1.24). Catalysed by porphobilinogen synthase: hemB (UNH65_23960).
  Uroporphyrinogen III => Coproporphyrinogen III. Uroporphyrinogen III <=> Coproporphyrinogen III + 4 CO2 (R03197, EC 4.1.1.37). Catalysed by uroporphyrinogen decarboxylase: hemE (UNH65_23950).
  Uroporphyrinogen I => Coproporphyrinogen I. Uroporphyrinogen I <=> Coproporphyrinogen I + 4 CO2 (R04972, EC 4.1.1.37). Catalysed by uroporphyrinogen decarboxylase: hemE.

Modules complete in this genome
  Heme biosynthesis, plants and bacteria, glutamate => heme (M00121)
